Glycerophospholipid Metabolism in an organism or community that the file does not name
Subsystem of iMP240 (Fxe/biomodels), a genome-scale metabolic model of an organism or community that the file does not name. It holds 8 reactions and 4 genes.

1. glycerol-3-phosphate acyltransferase (C12:0) (G3PAT120), EC 2.3.1.15
   Dodecanoyl-ACP (n-C12:0ACP)_C23H43N2O8PRS + Glycerol 3-phosphate_C3H7O6P → 1-dodecanoyl-sn-glycerol 3-phosphate_C15H29O7P1 + acyl carrier protein_C11H21N2O7PRS  (cytosol)
   Genes: BLBBGE_599

2. 1-tetradecanoyl-sn-glycerol 3-phosphate O-acyltransferase (n-C12:0) (AGPAT120), EC 2.3.1.51
   1-dodecanoyl-sn-glycerol 3-phosphate_C15H29O7P1 + Dodecanoyl-ACP (n-C12:0ACP)_C23H43N2O8PRS → acyl carrier protein_C11H21N2O7PRS + 1,2-didodecanoyl-sn-glycerol 3-phosphate_C27H51O8P1  (cytosol)
   Genes: BLBBGE_508

3. CDP-diacylglycerol synthetase (n-C12:0) (DASYN120), EC 2.7.7.41
   CTP_C9H12N3O14P3 + H+_H + 1,2-didodecanoyl-sn-glycerol 3-phosphate_C27H51O8P1 → CDP-1,2-didodecanoylglycerol_C36H63N3O15P2 + Diphosphate_HO7P2  (cytosol)
   Genes: BLBBGE_224

4. glycerol-3-phosphate acyltransferase (C16:0) (G3PAT160), EC 2.3.1.15
   Glycerol 3-phosphate_C3H7O6P + Palmitoyl-ACP (n-C16:0ACP)_C27H51N2O8PRS → 1-hexadecanoyl-sn-glycerol 3-phosphate_C19H37O7P1 + acyl carrier protein_C11H21N2O7PRS  (cytosol)
   Genes: BLBBGE_599

5. 1-hexadecanoyl-sn-glycerol 3-phosphate O-acyltransferase (n-C16:0) (AGPAT160), EC 2.3.1.51
   1-hexadecanoyl-sn-glycerol 3-phosphate_C19H37O7P1 + Palmitoyl-ACP (n-C16:0ACP)_C27H51N2O8PRS → acyl carrier protein_C11H21N2O7PRS + 1,2-dihexadecanoyl-sn-glycerol 3-phosphate_C35H67O8P1  (cytosol)
   Genes: BLBBGE_508

6. CDP-diacylglycerol synthetase (n-C16:0) (DASYN160), EC 2.7.7.41
   CTP_C9H12N3O14P3 + H+_H + 1,2-dihexadecanoyl-sn-glycerol 3-phosphate_C35H67O8P1 → CDP-1,2-dihexadecanoylglycerol_C44H79N3O15P2 + Diphosphate_HO7P2  (cytosol)
   Genes: BLBBGE_224

7. Phosphatidylserine decarboxylase (n-C12:0) (PSD120), EC 4.1.1.65
   H+_H + phosphatidylserine (didodecanoyl, n-C12:0)_C30H57N1O10P1 → CO2_CO2 + phosphatidylethanolamine (didodecanoyl, n-C12:0)_C29H58N1O8P1  (cytosol)
   Genes: BLBBGE_225

8. Phosphatidylserine decarboxylase (n-C16:0) (PSD160), EC 4.1.1.65
   H+_H + phosphatidylserine (dihexadecanoyl, n-C16:0)_C38H73N1O10P1 → CO2_CO2 + phosphatidylethanolamine (dihexadecanoyl, n-C16:0)_C37H74N1O8P1  (cytosol)
   Genes: BLBBGE_225

Genes: BLBBGE_508, BLBBGE_224, BLBBGE_599, BLBBGE_225